# Metabolic pathways - Arthrobacter jiangjiafuii (part 6 of 7)
KEGG pathway ajg01100
Organism: Arthrobacter jiangjiafuii (Prokaryotes > Bacteria > Actinomycetota > Arthrobacter)
The steps and any description are KEGG's general ones. This genome's genes are matched to them by orthology.

Further reactions:
* D-Fructose 1-phosphate <=> D-Fructose 1,6-bisphosphate. ATP + D-Fructose 1-phosphate <=> ADP + D-Fructose 1,6-bisphosphate (R13203, EC 2.7.1.56). Catalysed by 1-phosphofructokinase: KKR91_00640.
* D-Fructose <=> D-Fructose 1-phosphate. Protein N(pi)-phospho-L-histidine + D-Fructose <=> Protein histidine + D-Fructose 1-phosphate (R03232, EC 2.7.1.202). Catalysed by fructose PTS system EIIA component: KKR91_13170; fructose PTS system EIIBC or EIIC component: KKR91_00635.
* alpha-D-Glucose <=> beta-D-Glucose (R01602, EC 5.1.3.3). Catalysed by aldose 1-epimerase: KKR91_04670.
* beta-D-Glucose <=> beta-D-Glucose 6-phosphate. ATP + beta-D-Glucose <=> ADP + beta-D-Glucose 6-phosphate (R01600, EC 2.7.1.2). Catalysed by glucokinase: KKR91_03370, KKR91_06455.
* beta-D-Glucose <=> beta-D-Glucose 6-phosphate. Polyphosphate + beta-D-Glucose <=> Polyphosphate + beta-D-Glucose 6-phosphate (R02187, EC 2.7.1.63). Catalysed by polyphosphate glucokinase: KKR91_06640.
* alpha-D-Glucose <=> Dextrin. Dextrin + H2O <=> D-Glucose + Dextrin (R01791, EC 3.2.1.10). Catalysed by oligo-1,6-glucosidase: KKR91_08765, KKR91_12240.
* CTP <=> CMP. CTP + H2O <=> CMP + Diphosphate (R00515, EC 3.6.1.-). Catalysed by nucleoside triphosphate pyrophosphatase: maf (KKR91_05155).
* CMP <=> Cytidine. CMP + H2O <=> Cytidine + Orthophosphate (R00511, EC 3.1.3.5). Catalysed by 5'-nucleotidase: KKR91_15415; 5'-nucleotidase: KKR91_00810.
* Cytidine <=> Uridine. Cytidine + H2O <=> Uridine + Ammonia (R01878, EC 3.5.4.5). Catalysed by cytidine deaminase: KKR91_04550.
* Uridine <=> Uracil. Uridine + H2O <=> Uracil + D-Ribose (R01080, EC 3.2.2.3). Catalysed by inosine/uridine nucleosidase: KKR91_03165.
* CMP <=> Cytidine. ATP + Cytidine <=> ADP + CMP (R00513, EC 2.7.1.48). Catalysed by uridine kinase: KKR91_12555.
* CMP <=> Cytidine. UTP + Cytidine <=> UDP + CMP (R00516). Catalysed by uridine kinase: KKR91_12555.
* CMP <=> Cytidine. GTP + Cytidine <=> GDP + CMP (R00517, EC 2.7.1.48). Catalysed by uridine kinase: KKR91_12555.
* CMP <=> Cytidine. dATP + Cytidine <=> dADP + CMP (R01548). Catalysed by uridine kinase: KKR91_12555.
* CMP <=> Cytidine. dGTP + Cytidine <=> dGDP + CMP (R02091). Catalysed by uridine kinase: KKR91_12555.
* CMP <=> Cytidine. dCTP + Cytidine <=> dCDP + CMP (R02371). Catalysed by uridine kinase: KKR91_12555.
* CMP <=> Cytidine. dUTP + Cytidine <=> dUDP + CMP (R02372). Catalysed by uridine kinase: KKR91_12555.
* CDP <=> CMP. ATP + CMP <=> ADP + CDP (R00512, EC 2.7.4.25). Catalysed by CMP/dCMP kinase: cmk (KKR91_06320).
* dCTP <=> dUTP. dCTP + H2O <=> dUTP + Ammonia (R02325, EC 3.5.4.13). Catalysed by dCTP deaminase: KKR91_15140.
* dUDP <=> dUMP. ATP + dUMP <=> ADP + dUDP (R02098, EC 2.7.4.9). Catalysed by dTMP kinase: tmk.
* Cadaverine <=> 5-Aminopentanal. Cadaverine + H2O + Oxygen <=> 5-Aminopentanal + Ammonia + Hydrogen peroxide (R06740, EC 1.4.3.21). Catalysed by primary-amine oxidase: KKR91_08185.
* L-Serine <=> Dehydroalanine. L-Serine <=> Dehydroalanine + H2O (R00590, EC 4.3.1.17). Catalysed by L-serine dehydratase: KKR91_16175.
* L-Serine <=> L-Cysteine. L-Serine + Hydrogen sulfide <=> L-Cysteine + H2O (R00891, EC 4.2.1.22). Catalysed by cystathionine beta-synthase: KKR91_13815.
* L-Serine <=> 5,10-Methylenetetrahydromethanopterin. L-Serine + 5,6,7,8-Tetrahydromethanopterin <=> 5,10-Methylenetetrahydromethanopterin + Glycine + H2O (R09099, EC 2.1.2.1). Catalysed by glycine hydroxymethyltransferase: KKR91_04440, KKR91_16180.
* Uroporphyrinogen I <=> Coproporphyrinogen I. Uroporphyrinogen I <=> Coproporphyrinogen I + 4 CO2 (R04972, EC 4.1.1.37). Catalysed by uroporphyrinogen decarboxylase: hemE.
* Heme <=> Heme O. Heme + H2O + trans,trans-Farnesyl diphosphate <=> Heme O + Diphosphate (R07411, EC 2.5.1.141). Catalysed by heme o synthase: KKR91_09325.
* Heme O <=> Heme A. Heme O + H2O + 2 Acceptor <=> Heme A + 2 Reduced acceptor (R07412, EC 1.17.99.9). Catalysed by heme a synthase: KKR91_09320.
* Hydroxyproline <=> L-1-Pyrroline-3-hydroxy-5-carboxylate. Hydroxyproline + NAD+ <=> L-1-Pyrroline-3-hydroxy-5-carboxylate + NADH + H+ (R03291, EC 1.5.1.2). Catalysed by pyrroline-5-carboxylate reductase: KKR91_14740.
* Hydroxyproline <=> L-1-Pyrroline-3-hydroxy-5-carboxylate. Hydroxyproline + NADP+ <=> L-1-Pyrroline-3-hydroxy-5-carboxylate + NADPH + H+ (R03293, EC 1.5.1.2). Catalysed by pyrroline-5-carboxylate reductase: KKR91_14740.
* alpha-D-Ribose 1-phosphate <=> D-Ribose 5-phosphate (R01057, EC 5.4.2.2). Catalysed by phosphoglucomutase: pgm.
* UMP <=> UTP. UTP + H2O <=> UMP + Diphosphate (R00662, EC 3.6.1.-). Catalysed by nucleoside triphosphate pyrophosphatase: maf.
* UMP <=> Uridine. UMP + H2O <=> Uridine + Orthophosphate (R00963, EC 3.1.3.5). Catalysed by 5'-nucleotidase: KKR91_15415; 5'-nucleotidase: KKR91_00810.
* UMP <=> Uracil. UMP + Diphosphate <=> Uracil + 5-Phospho-alpha-D-ribose 1-diphosphate (R00966, EC 2.4.2.9). Catalysed by uracil phosphoribosyltransferase: upp (KKR91_01990); pyrimidine operon attenuation protein / uracil phosphoribosyltransferase: pyrR (KKR91_10170).
* UMP <=> Uridine. UTP + Uridine <=> UDP + UMP (R00967). Catalysed by uridine kinase: KKR91_12555.
* UMP <=> Uridine. GTP + Uridine <=> GDP + UMP (R00968, EC 2.7.1.48). Catalysed by uridine kinase: KKR91_12555.
* UMP <=> Uridine. ITP + Uridine <=> IDP + UMP (R00970). Catalysed by uridine kinase: KKR91_12555.
* UMP <=> Uridine. dGTP + Uridine <=> dGDP + UMP (R01880). Catalysed by uridine kinase: KKR91_12555.
* UMP <=> Uridine. dTTP + Uridine <=> dTDP + UMP (R02097). Catalysed by uridine kinase: KKR91_12555.
* UMP <=> Uridine. dCTP + Uridine <=> dCDP + UMP (R02327). Catalysed by uridine kinase: KKR91_12555.
* UMP <=> Uridine. dUTP + Uridine <=> dUDP + UMP (R02332). Catalysed by uridine kinase: KKR91_12555.
* Thiamin diphosphate <=> Thiamin monophosphate. Thiamin diphosphate + H2O <=> Thiamin monophosphate + Orthophosphate (R00615, EC 3.6.1.-). Catalysed by ribosome biogenesis GTPase / thiamine phosphate phosphatase: rsgA.
* Thiamin diphosphate <=> Thiamin triphosphate. Thiamin diphosphate + ADP <=> Thiamin triphosphate + AMP (R11319, EC 2.7.4.3). Catalysed by adenylate kinase: KKR91_13370.
* Inositol 1-phosphate <=> myo-Inositol. Inositol 1-phosphate + H2O <=> myo-Inositol + Orthophosphate (R01185, EC 3.1.3.25). Catalysed by myo-inositol-1(or 4)-monophosphatase: KKR91_05240.
* Menaquinone <=> Menaquinol. Menaquinone + H+ + NADH <=> Menaquinol + NAD+ (R02964, EC 1.6.5.2). Catalysed by NAD(P)H dehydrogenase (quinone): KKR91_02355; NAD(P)H dehydrogenase (quinone): KKR91_06940.
* 4-Hydroxybenzoate <=> 3,4-Dihydroxybenzoate. 4-Hydroxybenzoate + Oxygen + NADPH + H+ <=> 3,4-Dihydroxybenzoate + NADP+ + H2O (R01298, EC 1.14.13.2). Catalysed by p-hydroxybenzoate 3-monooxygenase: KKR91_13550.
* 2-Polyprenyl-6-methoxy-1,4-benzoquinone <=> 2-Polyprenyl-3-methyl-6-methoxy-1,4-benzoquinone. 2-Polyprenyl-6-methoxy-1,4-benzoquinone + S-Adenosyl-L-methionine <=> 2-Polyprenyl-3-methyl-6-methoxy-1,4-benzoquinone + S-Adenosyl-L-homocysteine (R08774). Catalysed by demethylmenaquinone methyltransferase / 2-methoxy-6-polyprenyl-1,4-benzoquinol methylase: KKR91_14235.
* Links Ubiquinol and Ubiquinone. 2 Ubiquinol + Oxygen + 4 H+ <=> 2 Ubiquinone + 2 H2O + 4 H+ (R11325, EC 7.1.1.7). Catalysed by cytochrome bd ubiquinol oxidase subunit I: KKR91_06800; cytochrome bd ubiquinol oxidase subunit II: cydB (KKR91_06805).
* meso-2,6-Diaminoheptanedioate <=> UDP-N-acetylmuramoyl-L-alanyl-gamma-D-glutamyl-meso-2,6-diaminopimelate. ATP + UDP-N-acetylmuramoyl-L-alanyl-D-glutamate + meso-2,6-Diaminoheptanedioate <=> ADP + Orthophosphate + UDP-N-acetylmuramoyl-L-alanyl-gamma-D-glutamyl-meso-2,6-diaminopimelate (R02788, EC 6.3.2.13). Catalysed by UDP-N-acetylmuramoyl-L-alanyl-D-glutamate--2,6-diaminopimelate ligase: KKR91_06535.
* UDP-N-acetylmuramoyl-L-alanyl-gamma-D-glutamyl-meso-2,6-diaminopimelate <=> UDP-N-acetylmuramoyl-L-alanyl-D-glutamyl-6-carboxy-L-lysyl-D-alanyl-D-alanine. ATP + UDP-N-acetylmuramoyl-L-alanyl-gamma-D-glutamyl-meso-2,6-diaminopimelate + D-Alanyl-D-alanine <=> ADP + Orthophosphate + UDP-N-acetylmuramoyl-L-alanyl-D-glutamyl-6-carboxy-L-lysyl-D-alanyl-D-alanine (R04617, EC 6.3.2.10). Catalysed by UDP-N-acetylmuramoyl-tripeptide--D-alanyl-D-alanine ligase: KKR91_06540.
* UDP-N-acetylmuramoyl-L-alanyl-D-glutamyl-6-carboxy-L-lysyl-D-alanyl-D-alanine <=> Undecaprenyl-diphospho-N-acetylmuramoyl-L-alanyl-D-glutamyl-meso-2,6-diaminopimeloyl-D-alanyl-D-alanine. UDP-N-acetylmuramoyl-L-alanyl-D-glutamyl-6-carboxy-L-lysyl-D-alanyl-D-alanine + di-trans,poly-cis-Undecaprenyl phosphate <=> UMP + Undecaprenyl-diphospho-N-acetylmuramoyl-L-alanyl-D-glutamyl-meso-2,6-diaminopimeloyl-D-alanyl-D-alanine (R05630, EC 2.7.8.13). Catalysed by phospho-N-acetylmuramoyl-pentapeptide-transferase: mraY (KKR91_06545).
* Undecaprenyl-diphospho-N-acetylmuramoyl-L-alanyl-D-glutamyl-meso-2,6-diaminopimeloyl-D-alanyl-D-alanine <=> Undecaprenyl-diphospho-N-acetylmuramoyl-(N-acetylglucosamine)-L-alanyl-D-glutamyl-meso-2,6-diaminopimeloyl-D-alanyl-D-alanine. Undecaprenyl-diphospho-N-acetylmuramoyl-L-alanyl-D-glutamyl-meso-2,6-diaminopimeloyl-D-alanyl-D-alanine + UDP-N-acetyl-alpha-D-glucosamine <=> Undecaprenyl-diphospho-N-acetylmuramoyl-(N-acetylglucosamine)-L-alanyl-D-glutamyl-meso-2,6-diaminopimeloyl-D-alanyl-D-alanine + UDP (R05032, EC 2.4.1.227). Catalysed by UDP-N-acetylglucosamine--N-acetylmuramyl-(pentapeptide) pyrophosphoryl-undecaprenol N-acetylglucosamine transferase: murG (KKR91_06560).
* Sucrose <=> D-Glucose + D-Fructose. Sucrose + H2O <=> D-Fructose + D-Glucose (R00801, EC 3.2.1.10, 3.2.1.20). Catalysed by oligo-1,6-glucosidase: KKR91_08765, KKR91_12240; alpha-glucosidase: KKR91_02500.
* UDP-glucose <=> alpha,alpha'-Trehalose 6-phosphate. UDP-glucose + alpha-D-Glucose 6-phosphate <=> UDP + alpha,alpha'-Trehalose 6-phosphate (R02737, EC 2.4.1.15). Catalysed by trehalose 6-phosphate synthase: otsA (KKR91_02520).
* alpha,alpha'-Trehalose 6-phosphate <=> alpha,alpha-Trehalose. alpha,alpha'-Trehalose 6-phosphate + H2O <=> alpha,alpha-Trehalose + Orthophosphate (R02778, EC 3.1.3.12). Catalysed by trehalose 6-phosphate phosphatase: otsB (KKR91_02515).
* Cellobiose <=> D-Glucose. Cellobiose + H2O <=> 2 D-Glucose (R00306, EC 3.2.1.21). Catalysed by beta-glucosidase: KKR91_03490, KKR91_09640; beta-glucosidase: KKR91_09535.
* Cellodextrin <=> Cellobiose. Cellodextrin + (n-2) H2O <=> (n-2) D-Glucose + Cellobiose (R02887, EC 3.2.1.21). Catalysed by beta-glucosidase: KKR91_03490, KKR91_09640; beta-glucosidase: KKR91_09535.
* beta-D-Glucoside <=> D-Glucose. beta-D-Glucoside + H2O <=> D-Glucose + ROH (R03527, EC 3.2.1.21). Catalysed by beta-glucosidase: KKR91_03490, KKR91_09640; beta-glucosidase: KKR91_09535.
* D-Glucuronolactone <=> D-Glucarate. D-Glucuronolactone + NAD+ + 2 H2O <=> D-Glucarate + NADH + H+ (R02957, EC 1.2.1.3). Catalysed by aldehyde dehydrogenase (NAD+): KKR91_00355, KKR91_09730.
* 5-Dehydro-4-deoxy-D-glucarate <=> 2-Hydroxy-3-oxopropanoate. 5-Dehydro-4-deoxy-D-glucarate <=> Pyruvate + 2-Hydroxy-3-oxopropanoate (R02754, EC 4.1.2.20). Catalysed by 2-dehydro-3-deoxyglucarate aldolase: KKR91_14000.
* O-Succinyl-L-homoserine <=> 2-Oxobutanoate. O-Succinyl-L-homoserine + H2O <=> 2-Oxobutanoate + Succinate + Ammonia (R00999, EC 2.5.1.48). Catalysed by cystathionine gamma-synthase: KKR91_02365, KKR91_13810.
* O-Succinyl-L-homoserine <=> L-Homocysteine. O-Succinyl-L-homoserine + Hydrogen sulfide <=> L-Homocysteine + Succinate (R01288, EC 2.5.1.48). Catalysed by cystathionine gamma-synthase: KKR91_02365, KKR91_13810.
* Indole-3-acetaldehyde <=> Indole-3-acetate. Indole-3-acetaldehyde + NAD+ + H2O <=> Indole-3-acetate + NADH + H+ (R02678, EC 1.2.1.3). Catalysed by aldehyde dehydrogenase (NAD+): KKR91_00355, KKR91_09730.
* (Indol-3-yl)acetamide <=> Indole-3-acetate. (Indol-3-yl)acetamide + H2O <=> Indole-3-acetate + Ammonia (R03096, EC 3.5.1.4). Catalysed by amidase: KKR91_00370.
* Phenylacetyl-CoA <=> Phenylacetic acid. Phenylacetyl-CoA + H2O <=> Phenylacetic acid + CoA (R09840, EC 3.1.2.-). Catalysed by acyl-CoA thioesterase: KKR91_14500.
* 3-Oxoadipyl-CoA <=> 3-Oxoadipate. Succinyl-CoA + 3-Oxoadipate <=> Succinate + 3-Oxoadipyl-CoA (R02990, EC 2.8.3.6). Catalysed by 3-oxoadipate CoA-transferase, alpha subunit: KKR91_13515; 3-oxoadipate CoA-transferase, beta subunit: KKR91_13510.
* L-Formylkynurenine <=> Formylanthranilate. L-Formylkynurenine + H2O <=> Formylanthranilate + L-Alanine (R03936, EC 3.7.1.3). Catalysed by kynureninase: KKR91_09095.
* Anthranilate <=> L-Kynurenine. L-Kynurenine + H2O <=> Anthranilate + L-Alanine (R00987, EC 3.7.1.3). Catalysed by kynureninase: KKR91_09095.
* 3-Hydroxyanthranilate <=> Cinnavalininate. 2 3-Hydroxyanthranilate + 4 Oxygen <=> Cinnavalininate + 2 Superoxide + 2 Hydrogen peroxide + 2 H+ (R02670, EC 1.11.1.6). Catalysed by catalase: KKR91_04280, KKR91_13890, KKR91_16280.
* Nicotinate D-ribonucleotide <=> Nicotinate. Nicotinate D-ribonucleotide + Diphosphate + ADP + Orthophosphate <=> Nicotinate + 5-Phospho-alpha-D-ribose 1-diphosphate + ATP + H2O + H+ (R01724, EC 6.3.4.21). Catalysed by nicotinate phosphoribosyltransferase: KKR91_11810.
* Nicotinate <=> Nicotinamide. Nicotinamide + H2O <=> Nicotinate + Ammonia (R01268, EC 3.5.1.19). Catalysed by nicotinamidase/pyrazinamidase: KKR91_11815.
* Nicotinate D-ribonucleotide <=> Deamino-NAD+. Deamino-NAD+ + H2O <=> AMP + Nicotinate D-ribonucleotide (R03004, EC 3.6.1.22). Catalysed by NAD+ diphosphatase: nudC (KKR91_12655).
* Nicotinate D-ribonucleotide <=> Nicotinate D-ribonucleoside. Nicotinate D-ribonucleotide + H2O <=> Nicotinate D-ribonucleoside + Orthophosphate (R03346, EC 3.1.3.5). Catalysed by 5'-nucleotidase: KKR91_15415; 5'-nucleotidase: KKR91_00810.
* Nicotinate D-ribonucleoside <=> Nicotinate. Nicotinate D-ribonucleoside + Orthophosphate <=> Nicotinate + alpha-D-Ribose 1-phosphate + H+ (R02295, EC 2.4.2.1). Catalysed by purine-nucleoside phosphorylase: KKR91_05130.
* NAD+ <=> NADP+. ATP + NAD+ <=> ADP + NADP+ (R00104, EC 2.7.1.23). Catalysed by NAD+ kinase: KKR91_06195.
* dGDP <=> dGTP. dGTP + Pyruvate <=> dGDP + Phosphoenolpyruvate (R01858, EC 2.7.1.40). Catalysed by pyruvate kinase: pyk.
* dGDP <=> dGMP. ATP + dGMP <=> ADP + dGDP (R02090, EC 2.7.4.8). Catalysed by guanylate kinase: gmk.
* dCDP <=> dCMP. ATP + dCMP <=> ADP + dCDP (R01665, EC 2.7.4.25). Catalysed by CMP/dCMP kinase: cmk.
* Links Enzyme N6-(lipoyl)lysine + 4-Methyl-2-oxopentanoate and [Dihydrolipoyllysine-residue (2-methylpropanoyl)transferase] S-(3-methylbutanoyl)dihydrolipoyllysine. 4-Methyl-2-oxopentanoate + Enzyme N6-(lipoyl)lysine <=> [Dihydrolipoyllysine-residue (2-methylpropanoyl)transferase] S-(3-methylbutanoyl)dihydrolipoyllysine + CO2 (R01702, EC 1.2.4.4). Catalysed by 2-oxoisovalerate dehydrogenase E1 component subunit alpha: pdhA; 2-oxoisovalerate dehydrogenase E1 component subunit beta: KKR91_05560, KKR91_14405, KKR91_16325.
* L-Alanine <=> Pyruvate. L-Alanine + NAD+ + H2O <=> Pyruvate + Ammonia + NADH + H+ (R00396, EC 1.4.1.1). Catalysed by alanine dehydrogenase: ald (KKR91_16270).
* L-Alanine <=> D-Alanine (R00401, EC 5.1.1.1). Catalysed by alanine racemase: alr (KKR91_13270).
* 2,3-Dihydroxytoluene <=> 2-Hydroxy-6-keto-2,4-heptadienoate. 2,3-Dihydroxytoluene + Oxygen <=> 2-Hydroxy-6-keto-2,4-heptadienoate (R04089, EC 1.13.11.2). Catalysed by catechol 2,3-dioxygenase: KKR91_11210, KKR91_15470.
* Formate <=> Oxalate. Oxalate <=> Formate + CO2 (R00522, EC 4.1.1.2). Catalysed by oxalate decarboxylase: KKR91_02350.
* L-Citrulline <=> L-Arginine. L-Arginine + H2O <=> L-Citrulline + Ammonia (R00552, EC 3.5.3.6). Catalysed by arginine deiminase: KKR91_03660.
* 4-Guanidinobutanamide <=> 4-Guanidinobutanoate. 4-Guanidinobutanamide + H2O <=> 4-Guanidinobutanoate + Ammonia (R03180, EC 3.5.1.4). Catalysed by amidase: KKR91_00370.
* Indole <=> L-Tryptophan. L-Serine + Indole <=> L-Tryptophan + H2O (R00674, EC 4.2.1.20). Catalysed by tryptophan synthase alpha chain: KKR91_07600; tryptophan synthase beta chain: trpB.
* 3-Dehydroshikimate <=> Shikimate. Shikimate + NAD+ <=> 3-Dehydroshikimate + NADH + H+ (R06847, EC 1.1.1.24). Catalysed by quinate/shikimate dehydrogenase (NAD+): KKR91_09620.
* Pyridoxal phosphate <=> Pyridoxamine phosphate. Pyridoxamine phosphate + H2O + Oxygen <=> Pyridoxal phosphate + Ammonia + Hydrogen peroxide (R00277, EC 1.4.3.5). Catalysed by pyridoxamine 5'-phosphate oxidase: KKR91_06110.
* Pyridoxamine phosphate <=> Pyridoxamine. ATP + Pyridoxamine <=> ADP + Pyridoxamine phosphate (R02493, EC 2.7.1.35). Catalysed by pyridoxine kinase: thiD.
* D-Gluconic acid <=> D-Glucono-1,5-lactone. D-Glucono-1,5-lactone + H2O <=> D-Gluconic acid (R01519, EC 3.1.1.17). Catalysed by gluconolactonase: KKR91_15845.
* D-Gluconic acid <=> 6-Phospho-D-gluconate. ATP + D-Gluconic acid <=> ADP + 6-Phospho-D-gluconate (R01737, EC 2.7.1.12). Catalysed by gluconokinase: KKR91_00170.
* 2-Dehydro-3-deoxy-D-gluconate <=> (4S)-4,6-Dihydroxy-2,5-dioxohexanoate. 2-Dehydro-3-deoxy-D-gluconate + NAD+ <=> (4S)-4,6-Dihydroxy-2,5-dioxohexanoate + NADH + H+ (R01542, EC 1.1.1.127). Catalysed by 2-dehydro-3-deoxy-D-gluconate 5-dehydrogenase: KKR91_03580.
* O-Phospho-L-serine <=> L-Cysteine. O-Phospho-L-serine + Hydrogen sulfide <=> L-Cysteine + Orthophosphate (R07274, EC 2.5.1.47). Catalysed by cysteine synthase: cysK.
* Androstenedione <=> Androsta-1,4-diene-3,17-dione. Androstenedione + Acceptor <=> Androsta-1,4-diene-3,17-dione + Reduced acceptor (R09884, EC 1.3.99.4). Catalysed by 3-oxosteroid 1-dehydrogenase: KKR91_14765.
* 3-Hydroxy-9,10-secoandrosta-1,3,5(10)-triene-9,17-dione <=> 3,4-Dihydroxy-9,10-secoandrosta-1,3,5(10)-triene-9,17-dione. 3-Hydroxy-9,10-secoandrosta-1,3,5(10)-triene-9,17-dione + Reduced FMN + Oxygen <=> 3,4-Dihydroxy-9,10-secoandrosta-1,3,5(10)-triene-9,17-dione + FMN + H2O (R09819, EC 1.14.14.12). Catalysed by 3-hydroxy-9,10-secoandrosta-1,3,5(10)-triene-9,17-dione monooxygenase: KKR91_15440, KKR91_15485.
* Thymine <=> Thymidine. Thymidine + Orthophosphate <=> Thymine + 2-Deoxy-D-ribose 1-phosphate (R01570, EC 2.4.2.4). Catalysed by thymidine phosphorylase: KKR91_04555.
* Thymidine <=> dTMP. ATP + Thymidine <=> ADP + dTMP (R01567, EC 2.7.1.21). Catalysed by thymidine kinase: KKR91_06875.
* dTTP <=> dTMP. dTTP + H2O <=> dTMP + Diphosphate (R11323, EC 3.6.1.-). Catalysed by nucleoside triphosphate pyrophosphatase: maf.
* Thymidine <=> dTMP. dTMP + H2O <=> Thymidine + Orthophosphate (R01569, EC 3.1.3.5). Catalysed by 5'-nucleotidase: KKR91_15415; 5'-nucleotidase: KKR91_00810.
* 3-Oxopimeloyl-CoA <=> Glutaryl-CoA. 3-Oxopimeloyl-CoA + CoA <=> Glutaryl-CoA + Acetyl-CoA (R05586, EC 2.3.1.16). Catalysed by acetyl-CoA acyltransferase: KKR91_07100, KKR91_06965.
* Biotin <=> Biotinyl-5'-AMP. ATP + Biotin <=> Diphosphate + Biotinyl-5'-AMP (R01074, EC 6.3.4.15). Catalysed by BirA family transcriptional regulator, biotin operon repressor / biotin---[acetyl-CoA-carboxylase] ligase: KKR91_05190.
* Biotinyl-5'-AMP <=> Holo-[carboxylase]. Biotinyl-5'-AMP + Apo-[carboxylase] <=> AMP + Holo-[carboxylase] (R05145, EC 6.3.4.15). Catalysed by BirA family transcriptional regulator, biotin operon repressor / biotin---[acetyl-CoA-carboxylase] ligase: KKR91_05190.
* (S)-Ureidoglycine <=> (S)-Ureidoglycolate. (S)-Ureidoglycine + H2O <=> (S)-Ureidoglycolate + Ammonia (R05554, EC 3.5.3.26). Catalysed by (S)-ureidoglycine aminohydrolase: KKR91_16115.
* Urea <=> HCO3-. Urea + 2 H2O <=> HCO3- + 2 Ammonia (R13420, EC 3.5.1.5). Catalysed by urease subunit alpha: KKR91_04250; urease subunit beta: KKR91_04255; urease subunit gamma: KKR91_04260.
* HCO3- <=> CO2. HCO3- + H+ <=> CO2 + H2O (R10092, EC 4.2.1.1). Catalysed by carbonic anhydrase: KKR91_04760.
* ADP-glucose <=> alpha-Maltose 1-phosphate. ADP-glucose + D-Glucose 1-phosphate <=> ADP + alpha-Maltose 1-phosphate (R11530, EC 2.4.1.342). Catalysed by alpha-maltose-1-phosphate synthase: glgA (KKR91_09125).
* alpha-Maltose 1-phosphate <=> Amylose. alpha-Maltose 1-phosphate + Amylose(n) <=> Orthophosphate + Amylose(n+2) (R09994, EC 2.4.99.16). Catalysed by starch synthase (maltosyl-transferring): KKR91_02440.
* Starch <=> Dextrin. Starch <=> Dextrin + Maltose (R02112, EC 3.2.1.1). Catalysed by maltose alpha-D-glucosyltransferase / alpha-amylase: treS (KKR91_02445).
* Maltodextrin <=> Maltose. Maltodextrin + H2O <=> Maltose (R11262, EC 3.2.1.1). Catalysed by maltose alpha-D-glucosyltransferase / alpha-amylase: treS.
* Maltose <=> D-Glucose. Maltose + H2O <=> 2 D-Glucose (R00028, EC 3.2.1.20). Catalysed by alpha-glucosidase: KKR91_02500.
* Maltose <=> alpha,alpha-Trehalose (R01557, EC 5.4.99.16). Catalysed by maltose alpha-D-glucosyltransferase / alpha-amylase: treS.
* Maltose <=> D-Glucose. Amylose + n D-Glucose <=> n Maltose (R05196, EC 2.4.1.25). Catalysed by 4-alpha-glucanotransferase: malQ.
* S-Adenosyl-L-homocysteine <=> S-Inosyl-L-homocysteine. S-Adenosyl-L-homocysteine + H2O <=> S-Inosyl-L-homocysteine + Ammonia (R00193, EC 3.5.4.28). Catalysed by 5-methylthioadenosine/S-adenosylhomocysteine deaminase: KKR91_14360.
* Tetrahydrobiopterin <=> 7,8-Dihydrobiopterin. Tetrahydrobiopterin + NADP+ <=> 7,8-Dihydrobiopterin + NADPH + H+ (R11765, EC 1.5.1.3). Catalysed by dihydrofolate reductase: KKR91_13710.
* Naringenin <=> Naringenin 7-O-beta-D-glucoside. Naringenin 7-O-beta-D-glucoside + H2O <=> Naringenin + beta-D-Glucose (R13081, EC 3.2.1.21). Catalysed by beta-glucosidase: KKR91_03490, KKR91_09640; beta-glucosidase: KKR91_09535.
* Tyramine <=> 4-Hydroxyphenylacetaldehyde. Tyramine + H2O + Oxygen <=> 4-Hydroxyphenylacetaldehyde + Ammonia + Hydrogen peroxide (R02382, EC 1.4.3.21). Catalysed by primary-amine oxidase: KKR91_08185.
* 1,3-Diaminopropane <=> 3-Aminopropanal. 1,3-Diaminopropane + Oxygen + H2O <=> 3-Aminopropanal + Ammonia + Hydrogen peroxide (R03139, EC 1.4.3.21). Catalysed by primary-amine oxidase: KKR91_08185.
* (S)-4-Hydroxymandelonitrile <=> Dhurrin. Dhurrin + H2O <=> (S)-4-Hydroxymandelonitrile + beta-D-Glucose (R10035, EC 3.2.1.21). Catalysed by beta-glucosidase: KKR91_03490, KKR91_09640; beta-glucosidase: KKR91_09535.
* Reduced FMN <=> FMN. Reduced FMN + NADP+ <=> FMN + NADPH + H+ (R05706, EC 1.5.1.38). Catalysed by FMN reductase: KKR91_03180.
* 2-Hydroxyhepta-2,4-dienedioate <=> 2,4-Dihydroxyhept-2-enedioate. 2-Hydroxyhepta-2,4-dienedioate + H2O <=> 2,4-Dihydroxyhept-2-enedioate (R06897, EC 4.2.1.-). Catalysed by 2-oxo-hept-3-ene-1,7-dioate hydratase: hpaH (KKR91_08345).
* 2-Oxohept-3-enedioate <=> 2,4-Dihydroxyhept-2-enedioate. 2-Oxohept-3-enedioate + H2O <=> 2,4-Dihydroxyhept-2-enedioate (R04132, EC 4.2.1.-). Catalysed by 2-oxo-hept-3-ene-1,7-dioate hydratase: hpaH.
* Formaldehyde <=> Formate. Formaldehyde + NAD+ + H2O <=> Formate + NADH + H+ (R00604, EC 1.2.1.46). Catalysed by glutathione-independent formaldehyde dehydrogenase: fdhA (KKR91_13830).
* Dopamine <=> 3,4-Dihydroxyphenylacetaldehyde. Dopamine + H2O + Oxygen <=> 3,4-Dihydroxyphenylacetaldehyde + Ammonia + Hydrogen peroxide (R04300, EC 1.4.3.21). Catalysed by primary-amine oxidase: KKR91_08185.
* 5-Oxoproline <=> L-Glutamate. ATP + 5-Oxoproline + 2 H2O <=> ADP + Orthophosphate + L-Glutamate (R00251, EC 3.5.2.9). Catalysed by 5-oxoprolinase (ATP-hydrolysing) subunit A: KKR91_03460.
* Propanoate <=> Propanoyl-CoA. ATP + Propanoate + CoA <=> AMP + Diphosphate + Propanoyl-CoA (R00925, EC 6.2.1.1, 6.2.1.17). Catalysed by acetyl-CoA synthetase: acs, KKR91_09720; propionyl-CoA synthetase: KKR91_06245.
* Propanoate <=> Propanoyl phosphate. ATP + Propanoate <=> ADP + Propanoyl phosphate (R01353, EC 2.7.2.1). Catalysed by acetate kinase: KKR91_00690.
* D-Tagatose 6-phosphate <=> D-Tagatose 1,6-bisphosphate. D-Tagatose 6-phosphate + ATP <=> D-Tagatose 1,6-bisphosphate + ADP (R03236, EC 2.7.1.11). Catalysed by ATP-dependent phosphofructokinase / diphosphate-dependent phosphofructokinase: KKR91_13645.
* D-Tagatose 1,6-bisphosphate <=> D-Glyceraldehyde 3-phosphate. D-Tagatose 1,6-bisphosphate <=> Glycerone phosphate + D-Glyceraldehyde 3-phosphate (R01069, EC 4.1.2.40). Catalysed by tagatose 1,6-diphosphate aldolase GatY/KbaY: KKR91_10380.
* myo-Inositol 4-phosphate <=> myo-Inositol. myo-Inositol 4-phosphate + H2O <=> myo-Inositol + Orthophosphate (R01186, EC 3.1.3.25). Catalysed by myo-inositol-1(or 4)-monophosphatase: KKR91_05240.
* Glycerone <=> Glycerone phosphate. Phosphoenolpyruvate + Glycerone <=> Pyruvate + Glycerone phosphate (R01012, EC 2.7.1.121). Catalysed by phosphoenolpyruvate---glycerone phosphotransferase subunit DhaK: dhaK (KKR91_00515), dhaK (KKR91_10395); phosphoenolpyruvate---glycerone phosphotransferase subunit DhaL: dhaL (KKR91_00520), dhaL (KKR91_10390); phosphoenolpyruvate---glycerone phosphotransferase subunit DhaM: dhaM (KKR91_00525).
* Putrescine <=> 4-Aminobutyraldehyde. Putrescine + Oxygen + H2O <=> 4-Aminobutyraldehyde + Ammonia + Hydrogen peroxide (R01151, EC 1.4.3.10). Catalysed by putrescine oxidase: KKR91_14185.
* 4-Aminobutyraldehyde <=> 4-Aminobutanoate. 4-Aminobutyraldehyde + NADP+ + H2O <=> 4-Aminobutanoate + NADPH + H+ (R01986, EC 1.2.1.3). Catalysed by aldehyde dehydrogenase (NAD+): KKR91_00355, KKR91_09730.
* 4-Aminobutyraldehyde <=> 4-Aminobutanoate. 4-Aminobutyraldehyde + NAD+ + H2O <=> 4-Aminobutanoate + NADH + H+ (R02549, EC 1.2.1.3). Catalysed by aldehyde dehydrogenase (NAD+): KKR91_00355, KKR91_09730.
* N-Methylputrescine <=> 1-Methylpyrrolinium. N-Methylputrescine + Oxygen + H+ <=> 1-Methylpyrrolinium + Hydrogen peroxide + Ammonia (R04027, EC 1.4.3.21). Catalysed by primary-amine oxidase: KKR91_08185.
* 3,4-Dihydroxymandelaldehyde <=> 3,4-Dihydroxyphenylethyleneglycol. 3,4-Dihydroxyphenylethyleneglycol + NAD+ <=> 3,4-Dihydroxymandelaldehyde + NADH + H+ (R04880, EC 1.1.1.1). Catalysed by alcohol dehydrogenase, propanol-preferring: adhP, KKR91_15350.
* L-Glutamate 5-semialdehyde <=> L-Glutamate. L-Glutamate 5-semialdehyde + NAD+ + H2O <=> L-Glutamate + NADH + H+ (R00245, EC 1.2.1.88). Catalysed by RHH-type transcriptional regulator, proline utilization regulon repressor / proline dehydrogenase / delta 1-pyrroline-5-carboxylate dehydrogenase: KKR91_15650.
* Parapyruvate <=> Pyruvate. Parapyruvate <=> 2 Pyruvate (R00008, EC 4.1.3.17). Catalysed by 4-hydroxy-4-methyl-2-oxoglutarate aldolase: ligK (KKR91_02685).
* 2-Dehydro-3-deoxy-L-galactonate <=> (4S)-4,6-Dihydroxy-2,5-dioxohexanoate. 2-Dehydro-3-deoxy-L-galactonate + NAD+ <=> (4S)-4,6-Dihydroxy-2,5-dioxohexanoate + NADH + H+ (R11035, EC 1.1.1.389). Catalysed by 2-dehydro-3-deoxy-L-galactonate 5-dehydrogenase: KKR91_03585.
* UDP-L-arabinose <=> UDP-L-arabinofuranose (R09009, EC 5.4.99.9). Catalysed by UDP-galactopyranose mutase: glf.
* sn-Glycerol 3-phosphate <=> Glycerol. sn-Glycerol 3-phosphate + H2O <=> Glycerol + Orthophosphate (R00841, EC 3.1.3.21). Catalysed by glycerol-1-phosphatase: KKR91_06180.
* sn-Glycerol 3-phosphate <=> Glycerone phosphate. sn-Glycerol 3-phosphate + NAD+ <=> Glycerone phosphate + NADH + H+ (R00842, EC 1.1.1.94). Catalysed by glycerol-3-phosphate dehydrogenase (NAD(P)+): KKR91_11445.
* sn-Glycerol 3-phosphate <=> Glycerone phosphate. sn-Glycerol 3-phosphate + NADP+ <=> Glycerone phosphate + NADPH + H+ (R00844, EC 1.1.1.94). Catalysed by glycerol-3-phosphate dehydrogenase (NAD(P)+): KKR91_11445.
* sn-Glycerol 3-phosphate <=> Glycerol. ATP + Glycerol <=> ADP + sn-Glycerol 3-phosphate (R00847, EC 2.7.1.30). Catalysed by glycerol kinase: glpK (KKR91_10060).
* sn-Glycerol 3-phosphate <=> Glycerone phosphate. sn-Glycerol 3-phosphate + FAD <=> Glycerone phosphate + FADH2 (R00848, EC 1.1.5.3). Catalysed by glycerol-3-phosphate dehydrogenase: KKR91_07715, KKR91_13175.
* N-Acetyl-D-glucosamine 6-phosphate <=> D-Glucosamine 6-phosphate. N-Acetyl-D-glucosamine 6-phosphate + H2O <=> D-Glucosamine 6-phosphate + Acetate (R02059, EC 3.5.1.25). Catalysed by N-acetylglucosamine-6-phosphate deacetylase: KKR91_03330.
